Histidine metabolism in Escherichia coli P0302308 2
Subsystem of AGORA2 Escherichia coli P0302308 2, a genome-scale metabolic model of Escherichia coli P0302308 2, version 2.01. It holds 12 reactions and 9 genes.

1. ATP phosphoribosyltransferase, EC 2.4.2.17
   ATP + 5-Phospho-alpha-D-ribose 1-diphosphate -> Diphosphate + 1-(5-Phosphoribosyl)-ATP  (cytosol)
   Genes: 1116154.3.2262_1.peg
   MetaNetX MNXR68424

2. phosphoribosyl-ATP pyrophosphatase, EC 3.6.1.31
   H2O + 1-(5-Phosphoribosyl)-ATP -> H+ + Diphosphate + 1-(5-Phosphoribosyl)-AMP  (cytosol)
   Genes: 1116154.3.2269_5_4.peg
   MetaNetX MNXR4426

3. phosphoribosyl-AMP cyclohydrolase, EC 3.5.4.19
   H2O + 1-(5-Phosphoribosyl)-AMP -> 1-(5-Phosphoribosyl)-5-[(5-phosphoribosylamino)methylideneamino]imidazole-4-carboxamide  (cytosol)
   Genes: 1116154.3.2269_5_4.peg
   MetaNetX MNXR4424

4. 1-(5-phosphoribosyl)-5-[(5-phosphoribosylamino)methylideneamino)imidazole-4-carboxamide isomerase, EC 5.3.1.16
   1-(5-Phosphoribosyl)-5-[(5-phosphoribosylamino)methylideneamino]imidazole-4-carboxamide <-> 5-[(5-phospho-1-deoxyribulos-1-ylamino)methylideneamino]-1-(5-phosphoribosyl)imidazole-4-carboxamide  (cytosol)
   Genes: 1116154.3.2267_6.peg
   MetaNetX MNXR4439

5. Imidazole-glycerol-3-phosphate synthase, EC 2.4.2.-
   L-glutamine + 5-[(5-phospho-1-deoxyribulos-1-ylamino)methylideneamino]-1-(5-phosphoribosyl)imidazole-4-carboxamide -> 5-Amino-1-(5-Phospho-D-ribosyl)imidazole-4-carboxamide + D-erythro-1-(Imidazol-4-yl)glycerol 3-phosphate + L-glutamate + H+  (cytosol)
   Genes: 1116154.3.2266_7.peg
   MetaNetX MNXR31741

6. imidazoleglycerol-phosphate dehydratase, EC 4.2.1.19
   D-erythro-1-(Imidazol-4-yl)glycerol 3-phosphate -> H2O + 3-(Imidazol-4-yl)-2-oxopropyl phosphate  (cytosol)
   Genes: 1116154.3.2265_11_8.peg
   MetaNetX MNXR3090

7. Histidinol-phosphate aminotransferase (EC 2.6.1.9)
   2-Oxoglutarate + L-Histidinol phosphate <-> L-glutamate + 3-(Imidazol-4-yl)-2-oxopropyl phosphate  (cytosol)
   Genes: 1116154.3.2264_9.peg
   MetaNetX MNXR31722

8. histidinol-phosphatase, EC 3.1.3.15
   H2O + L-Histidinol phosphate -> L-Histidinol + phosphate  (cytosol)
   Genes: 1116154.3.2265_11_8.peg
   MetaNetX MNXR2969

9. histidinol dehydrogenase, EC 1.1.1.23
   H2O + L-Histidinol + 2 NAD+ -> 3 H+ + L-histidine + 2 NADH  (cytosol)
   Genes: 1116154.3.2263_15.peg
   MetaNetX MNXR2968

10. L-histidinol:NAD+ oxidoreductase
   L-Histidinol + NAD+ <-> H+ + L-Histidinal + NADH  (cytosol)
   Genes: ECP03023082_RS11330
   MetaNetX MNXR58251

11. L-histidinal:NAD+ oxidoreductase
   H2O + L-Histidinal + NAD+ -> 2 H+ + L-histidine + NADH  (cytosol)
   Genes: ECP03023082_RS11330
   MetaNetX MNXR59227

12. iad[c] amidohydrolase, EC 3.5.1.4
   H2O + Indole-3-acetamide -> indole-3-acetate + Ammonium  (cytosol)
   Genes: ECP03023082_RS03230
   MetaNetX MNXR81679